Path2Models BMID000000142029: Biosynthesis of type II polyketide products
Organism: Shewanella baltica (strain OS678)
1 reaction and 6 genes.
The model assigns no subsystems; reactions are grouped by the KEGG pathway of their KEGG reaction, so a group may be only a fragment of its pathway. Arrows are two-way because the pipeline did not curate directions.

1. FMNH2:NAD+ oxidoreductase, EC 1.5.1.-, 1.5.1.29, 1.5.1.39, 1.5.1.41, 1.5.1.42
   2 H(+) + NADH(2-) + flavin mononucleotide <-> FMNH2 + NAD(+)  (intracellular)
   Genes: fre or MetaCyc_GJDB_503_MONOMER or MetaCyc_GJDB_1393_MONOMER or MetaCyc_GJDB_2471_MONOMER or MetaCyc_GJDB_2716_MONOMER or MetaCyc_GJDB_3114_MONOMER